Glycine and Serine Metabolism in Escherichia coli str. K-12 substr. MG1655
Subsystem of iML1515 (jclachance/BOFdat), a genome-scale metabolic model of Escherichia coli str. K-12 substr. MG1655. It holds 19 reactions and 21 genes.

reaction | equation | compartment | EC | gene rule | PMID
L-threonine dehydrogenase | L-Threonine + NAD+ → NADH + H+ + L-2-Amino-3-oxobutanoate | cytosol | 1.1.1.103 | tdh or yiaY | -
glycine C-acetyltransferase | Glycine + Acetyl-CoA ⇌ CoA + L-2-Amino-3-oxobutanoate | cytosol | 2.3.1.29, 2.3.1.37 | kbl | -
glycerate kinase | (R)-Glycerate + ATP → D-Glycerate 2-phosphate + H+ + ADP | cytosol | 2.7.1.165, 2.7.1.31 | garK | -
(S)-alpha-hydroxyglutarate dehydrogenase | (S)-2-Hydroxyglutarate + NAD+ ⇌ 2-Oxoglutarate + NADH + H+ | cytosol | - | serA | -
(R)-alpha-hydroxyglutarate dehydrogenase | (R)-2-Hydroxyglutarate + NAD+ ⇌ 2-Oxoglutarate + NADH + H+ | cytosol | - | serA | -
phospho-L-serine phosphatase (periplasmic) | O-Phospho-L-serine + H2O → Phosphate + L-Serine | periplasm | 3.1.3.3 | aphA or phoA | -
sarcosine oxidase | O2 + H2O + Sarcosine → Formaldehyde + Hydrogen peroxide + Glycine | cytosol | 1.5.3.1 | solA | -
glycine hydroxymethyltransferase, reversible | L-Serine + 5,6,7,8-Tetrahydrofolate ⇌ H2O + Glycine + 5,10-Methylenetetrahydrofolate | cytosol | 2.1.2.1 | glyA | -
4-hydroxy-L-threonine aldolase | 4-Hydroxy-L-threonine ⇌ Glycine + Glycolaldehyde | cytosol | - | ltaE | -
N-methyltryptophan oxidase | O2 + H2O + N-Methyltryptophan → Formaldehyde + Hydrogen peroxide + L-Tryptophan | cytosol | 1.5.3.2 | solA | -
phosphoglycerate dehydrogenase | NAD+ + 3-Phospho-D-glycerate → 3-Phosphohydroxypyruvate + NADH + H+ | cytosol | 1.1.1.95 | serA | -
phosphoserine transaminase | 3-Phosphohydroxypyruvate + L-Glutamate → 2-Oxoglutarate + O-Phospho-L-serine | cytosol | 2.6.1.52 | serC | -
phosphoserine phosphatase (L-serine) | H2O + O-Phospho-L-serine → Phosphate + L-Serine | cytosol | 3.1.3.3 | serB | -
L-serine deaminase | L-Serine → Pyruvate + Ammonium | cytosol | 4.3.1.15, 4.3.1.17, 4.3.1.19 | tdcG or sdaA or sdaB or tnaA or tdcB | -
L-serine dehydrogenase | L-Serine + NADP+ ⇌ 2-Aminomalonate semialdehyde + NADPH + H+ | cytosol | 1.1.1.276 | ydfG | -
D-serine dehydrogenase | D-Serine + NADP+ ⇌ 2-Aminomalonate semialdehyde + NADPH + H+ | cytosol | - | ydfG | -
D-serine deaminase | D-Serine → Pyruvate + Ammonium | cytosol | 4.3.1.18 | dsdA | -
S-2-hydroxyglutarate oxidase | (S)-2-Hydroxyglutarate + O2 → 2-Oxoglutarate + Hydrogen peroxide | cytosol | - | lhgD | -
homoserine kinase | 4-Hydroxy-L-threonine + ATP → O-Phospho-4-hydroxy-L-threonine + H+ + ADP | cytosol | 2.7.1 | thrB | -

Genes: glyA, tdcG, sdaA, sdaB, tnaA, tdcB, tdh, yiaY, kbl, garK, serC, serB, serA, aphA, phoA, solA, dsdA, ydfG, lhgD, thrB, ltaE